# RNA degradation - Methanoculleus bourgensis MS2
KEGG pathway mbg03018
Organism: Methanoculleus bourgensis MS2 (Prokaryotes > Archaea > Methanobacteriota > Methanoculleus)
The steps and any description are KEGG's general ones. This genome's genes are matched to them by orthology.
Class: Genetic Information Processing > Folding, sorting and degradation

Genes:
  eno (BN140_0579): enolase [K01689; EC 4.2.1.11]
  rnb (BN140_2420): exoribonuclease II [K12573; EC 3.1.13.1]
  BN140_0629: ATP-dependent RNA helicase DeaD [K05592; EC 5.6.2.7]
  recQ1 (BN140_0661): ATP-dependent DNA helicase RecQ [K03654; EC 5.6.2.4]
  recQ5 (BN140_2054): ATP-dependent DNA helicase RecQ [K03654; EC 5.6.2.4]
  recQ7 (BN140_2296): ATP-dependent DNA helicase RecQ [K03654; EC 5.6.2.4]
  BN140_0573: mRNA degradation ribonucleases J1/J2 [K12574; EC 3.1.-.-]
  pfkA (BN140_2181): 6-phosphofructokinase [K00850; EC 2.7.1.11]
  dnaK (BN140_2284): molecular chaperone DnaK [K04043]
  thsA1 (BN140_0150): Thermosome subunit alpha [K04077; EC 5.6.1.7]
  groEL (BN140_1633): Chaperonin GroEL [K04077; EC 5.6.1.7]
  thsA3 (BN140_2485): Thermosome subunit beta [K04077; EC 5.6.1.7]
